One subsystem of SRR9220002.asm1 (Gibbons-Lab/2021_microbiome_course_data), a genome-scale metabolic model of an organism or community that the file does not name: 3 reactions and 3 genes.
The model file names no subsystems; reactions are grouped by the subsystem or pathway that their identifiers have in BiGG, VMH, KEGG or MetaCyc, so a group may be only a fragment of its pathway.

1. 2-dehydro-3-deoxy-phosphogluconate aldolase, EC 4.1.3.16, 4.1.3.42
   4 Hydroxy 2 oxoglutarate <=> Glyoxylate + Pyruvate  (cytosol)

2. Glyoxylate oxidase
   Glyoxylate + H2O + NAD+ => 2 H+ + NADH + Oxalate  (cytosol)
   Genes: k141_20_33

3. (3R)-3-Hydroxybutanoyl-CoA hydro-lyase, EC 4.2.1.55
   (R)-3-Hydroxybutyryl-CoA <=> Crotonoyl-CoA + H2O  (cytosol)
   Genes: k141_5_157 or k141_5_158

Genes: k141_20_33, k141_5_157, k141_5_158

Subsystem: Glyoxylate and dicarboxylate metabolism